# Cardiolipin Biosynthesis CL(13:0/15:0/a-21:0/24:0) (SMP0226067)

Organism: Homo sapiens
Category: Metabolite Pathway / Metabolic

## Summary
Cardiolipin (CL) is an important component of the inner mitochondrial membrane where it constitutes about 20% of the total lipid composition. It is essential for the optimal function of numerous enzymes that are involved in mitochondrial energy metabolism (Wikipedia). Cardiolipin biosynthesis occurs mainly in the mitochondria, but there also exists an alternative synthesis route for CDP-diacylglycerol that takes place in the endoplasmic reticulum. This second route may supplement this pathway. All membrane-localized enzymes are coloured dark green in the image. First, dihydroxyacetone phosphate (or glycerone phosphate) from glycolysis is used by the cytosolic enzyme glycerol-3-phosphate dehydrogenase [NAD(+)] to synthesize sn-glycerol 3-phosphate. Second, the mitochondrial outer membrane enzyme glycerol-3-phosphate acyltransferase esterifies an acyl-group to the sn-1 position of sn-glycerol 3-phosphate to form 1-acyl-sn-glycerol 3-phosphate (lysophosphatidic acid or LPA). Third, the enzyme 1-acyl-sn-glycerol-3-phosphate acyltransferase converts LPA into phosphatidic acid (PA or 1,2-diacyl-sn-glycerol 3-phosphate) by esterifying an acyl-group to the sn-2 position of the glycerol backbone. PA is then transferred to the inner mitochondrial membrane to continue cardiolipin synthesis. Fourth, magnesium-dependent phosphatidate cytidylyltransferase catalyzes the conversion of PA into CDP-diacylglycerol. Fifth, CDP-diacylglycerol--glycerol-3-phosphate 3-phosphatidyltransferase synthesizes phosphatidylglycerophosphate (PGP). Sixth, phosphatidylglycerophosphatase and protein-tyrosine phosphatase dephosphorylates PGP to form phosphatidylglycerol (PG). Last, cardiolipin synthase catalyzes the synthesis of cardiolipin by transferring a phosphatidyl group from a second CDP-diacylglycerol to PG. It requires a divalent metal cation cofactor.

## References
PMID 16678169, PMID 21173190, PMID 22409430, PMID 16460752, PMID 24549054, PMID 7772607, PMID 14702039, PMID 17974005